A KEGG organism pathway
Organism: Yersinia pseudotuberculosis EP2/+ (Prokaryotes > Bacteria > Enterobacteria > Yersinia)
Derived from the reference map by orthology, which does not show that the pathway is active here.

[Reaction sequence 1]
(1) Pyruvate + Thiamin diphosphate => 2-(alpha-Hydroxyethyl)thiamine diphosphate. Pyruvate + Thiamin diphosphate <=> 2-(alpha-Hydroxyethyl)thiamine diphosphate + CO2 (R00014, EC 1.2.4.1). Catalysed by pyruvate dehydrogenase E1 component: aceE (BZ20_1373).
(2) 2-(alpha-Hydroxyethyl)thiamine diphosphate + Enzyme N6-(lipoyl)lysine <=> [Dihydrolipoyllysine-residue acetyltransferase] S-acetyldihydrolipoyllysine + Thiamin diphosphate (R03270, EC 1.2.4.1). Catalysed by pyruvate dehydrogenase E1 component: aceE.
(3) [Dihydrolipoyllysine-residue acetyltransferase] S-acetyldihydrolipoyllysine => Acetyl-CoA + Enzyme N6-(dihydrolipoyl)lysine. Acetyl-CoA + Enzyme N6-(dihydrolipoyl)lysine <=> CoA + [Dihydrolipoyllysine-residue acetyltransferase] S-acetyldihydrolipoyllysine (R02569, EC 2.3.1.12). Catalysed by pyruvate dehydrogenase E2 component (dihydrolipoyllysine-residue acetyltransferase): aceF (BZ20_1372).
- Alternative to steps 1-3: Pyruvate => Acetyl-CoA. Pyruvate + CoA + NAD+ <=> Acetyl-CoA + CO2 + NADH + H+ (R00209, EC 1.2.1.104). Catalysed by pyruvate dehydrogenase E1 component: aceE; dihydrolipoyl dehydrogenase: lpdA (BZ20_1371), BZ20_2004; pyruvate dehydrogenase E2 component (dihydrolipoyllysine-residue acetyltransferase): aceF. Alternatively: 2 Reduced ferredoxin + Acetyl-CoA + CO2 + 2 H+ <=> 2 Oxidized ferredoxin + Pyruvate + CoA (R01196, EC 1.2.7.1). Catalysed by pyruvate-ferredoxin/flavodoxin oxidoreductase: nifJ (BZ20_3999). Alternatively: Pyruvate + CoA + Oxidized flavodoxin <=> Acetyl-CoA + CO2 + Reduced flavodoxin (R10866, EC 1.2.8.1). Catalysed by pyruvate-ferredoxin/flavodoxin oxidoreductase: nifJ.
(4) Enzyme N6-(dihydrolipoyl)lysine <=> Enzyme N6-(lipoyl)lysine. Enzyme N6-(dihydrolipoyl)lysine + NAD+ <=> Enzyme N6-(lipoyl)lysine + NADH + H+ (R07618, EC 1.8.1.4). Catalysed by dihydrolipoyl dehydrogenase: lpdA, BZ20_2004.

[Reaction sequence 2]
(1) Octanoyl-[acp] => [Lipoyl-carrier protein E2]-N6-octanoyl-L-lysine. Octanoyl-[acp] + Lipoyl-carrier protein E2 <=> [Lipoyl-carrier protein E2]-N6-octanoyl-L-lysine + Acyl-carrier protein (R12427, EC 2.3.1.181). Catalysed by lipoyl(octanoyl) transferase: lipB (BZ20_935).
(2) [Lipoyl-carrier protein E2]-N6-octanoyl-L-lysine => Enzyme N6-(dihydrolipoyl)lysine. [Lipoyl-carrier protein E2]-N6-octanoyl-L-lysine + [Fe-S] cluster scaffold protein carrying a [4Fe-4S]2+ cluster + 2 S-Adenosyl-L-methionine + 2 Reduced [2Fe-2S] ferredoxin + 8 H+ <=> Enzyme N6-(dihydrolipoyl)lysine + [Fe-S] cluster scaffold protein + 2 Hydrogen sulfide + 4 Fe2+ + 2 L-Methionine + 2 5'-Deoxyadenosine + 2 Oxidized [2Fe-2S] ferredoxin (R12423, EC 2.8.1.8). Catalysed by lipoyl synthase: lipA (BZ20_936).
(3) From the substrate of step 1: Octanoyl-[acp] => [Glycine cleavage system H]-N6-octanoyl-L-lysine. Octanoyl-[acp] + Glycine cleavage system H <=> [Glycine cleavage system H]-N6-octanoyl-L-lysine + Acyl-carrier protein (R12428, EC 2.3.1.181). Catalysed by lipoyl(octanoyl) transferase: lipB.
(4) [Glycine cleavage system H]-N6-octanoyl-L-lysine => Dihydrolipoylprotein. [Glycine cleavage system H]-N6-octanoyl-L-lysine + [Fe-S] cluster scaffold protein carrying a [4Fe-4S]2+ cluster + 2 S-Adenosyl-L-methionine + 2 Reduced [2Fe-2S] ferredoxin + 8 H+ <=> Dihydrolipoylprotein + [Fe-S] cluster scaffold protein + 2 Hydrogen sulfide + 4 Fe2+ + 2 L-Methionine + 2 5'-Deoxyadenosine + 2 Oxidized [2Fe-2S] ferredoxin (R12424, EC 2.8.1.8). Catalysed by lipoyl synthase: lipA.

[Reaction sequence 3]
(1) Glycine + Lipoylprotein <=> [Protein]-S8-aminomethyldihydrolipoyllysine + CO2 (R03425, EC 1.4.4.2). Catalysed by glycine cleavage system P protein (glycine dehydrogenase): gcvP (BZ20_3016).
(2) [Protein]-S8-aminomethyldihydrolipoyllysine + Tetrahydrofolate <=> Dihydrolipoylprotein + 5,10-Methylenetetrahydrofolate + Ammonia (R04125, EC 2.1.2.10). Catalysed by glycine cleavage system T protein (aminomethyltransferase): gcvT (BZ20_3014).
(3) Dihydrolipoylprotein <=> Lipoylprotein. Dihydrolipoylprotein + NAD+ <=> Lipoylprotein + NADH + H+ (R03815, EC 1.8.1.4). Catalysed by dihydrolipoyl dehydrogenase: lpdA, BZ20_2004.
(4) From the substrate of step 2: Glycine + Tetrahydrofolate => Ammonia + 5,10-Methylenetetrahydrofolate. Glycine + Tetrahydrofolate + NAD+ <=> 5,10-Methylenetetrahydrofolate + Ammonia + CO2 + NADH + H+ (R01221, EC 1.4.1.27). Catalysed by glycine cleavage system P protein (glycine dehydrogenase): gcvP; dihydrolipoyl dehydrogenase: lpdA, BZ20_2004; glycine cleavage system T protein (aminomethyltransferase): gcvT; glycine cleavage system H protein: gcvH (BZ20_3015).

[Further reactions]
- 2-Oxoglutarate + Thiamin diphosphate => 3-Carboxy-1-hydroxypropyl-ThPP. 2-Oxoglutarate + Thiamin diphosphate <=> 3-Carboxy-1-hydroxypropyl-ThPP + CO2 (R00621, EC 1.2.4.2). Catalysed by 2-oxoglutarate dehydrogenase E1 component: sucA (BZ20_854).
- 3-Carboxy-1-hydroxypropyl-ThPP + Enzyme N6-(lipoyl)lysine <=> [Dihydrolipoyllysine-residue succinyltransferase] S-succinyldihydrolipoyllysine + Thiamin diphosphate (R03316, EC 1.2.4.2). Catalysed by 2-oxoglutarate dehydrogenase E1 component: sucA.
- [Dihydrolipoyllysine-residue succinyltransferase] S-glutaryldihydrolipoyllysine => Enzyme N6-(dihydrolipoyl)lysine + Glutaryl-CoA. Glutaryl-CoA + Enzyme N6-(dihydrolipoyl)lysine <=> CoA + [Dihydrolipoyllysine-residue succinyltransferase] S-glutaryldihydrolipoyllysine (R02571, EC 2.3.1.61). Catalysed by 2-oxoglutarate dehydrogenase E2 component (dihydrolipoamide succinyltransferase): sucB (BZ20_853).
- [Dihydrolipoyllysine-residue succinyltransferase] S-succinyldihydrolipoyllysine => Succinyl-CoA + Enzyme N6-(dihydrolipoyl)lysine. Succinyl-CoA + Enzyme N6-(dihydrolipoyl)lysine <=> CoA + [Dihydrolipoyllysine-residue succinyltransferase] S-succinyldihydrolipoyllysine (R02570, EC 2.3.1.61). Catalysed by 2-oxoglutarate dehydrogenase E2 component (dihydrolipoamide succinyltransferase): sucB.
- (R)-Lipoate => Lipoyl-AMP. ATP + (R)-Lipoate <=> Diphosphate + Lipoyl-AMP (R07770, EC 6.3.1.20). Catalysed by lipoate---protein ligase: lplA (BZ20_3921).
- Octanoic acid => [Lipoyl-carrier protein E2]-N6-octanoyl-L-lysine. ATP + Octanoic acid + Lipoyl-carrier protein E2 <=> [Lipoyl-carrier protein E2]-N6-octanoyl-L-lysine + AMP + Diphosphate (R12429, EC 6.3.1.20). Catalysed by lipoate---protein ligase: lplA.
- (R)-Lipoate => Lipoylprotein. ATP + (R)-Lipoate + Glycine cleavage system H <=> Lipoylprotein + AMP + Diphosphate (R12433, EC 6.3.1.20). Catalysed by lipoate---protein ligase: lplA.
- Dihydrolipoate => Dihydrolipoyl-AMP. ATP + Dihydrolipoate <=> Dihydrolipoyl-AMP + Diphosphate (R12434). Catalysed by lipoate---protein ligase: lplA.
- (R)-Lipoate => Enzyme N6-(lipoyl)lysine. ATP + (R)-Lipoate + Lipoyl-carrier protein E2 <=> Enzyme N6-(lipoyl)lysine + AMP + Diphosphate (R12449, EC 6.3.1.20). Catalysed by lipoate---protein ligase: lplA.

This pathway is Lipoic acid metabolism - Yersinia pseudotuberculosis EP2/+.
KEGG pathway ypr00785
Class: Metabolism > Metabolism of cofactors and vitamins

[Modules complete in this genome]
- Glycine cleavage system (M00621)
- Pyruvate oxidation, pyruvate => acetyl-CoA (M00307)
- Lipoic acid biosynthesis, plants and bacteria, octanoyl-ACP => dihydrolipoyl-E2/H (M00881)
